Model Exported from COBRA Toolbox (emilpaulitz/PCM), a genome-scale metabolic model of an organism or community that the file does not name: subsystems with one or two reactions (part 2 of 2)

MetaCyc:GDP-L-fucose biosynthesis I (from GDP-D-mannose)
- GDP-mannose + 1.28653 prot_Q9SNY3 => H2O, water + GDP-4-dehydro-6-deoxy-D-mannose in the chloroplast. GDP-alpha-D-mannose 4,6-hydro-lyase (GDP-4-dehydro-alpha-D-rhamnose-forming); (EC 4.2.1.47), encoded by At5g66280. Evidence and GPR from Uniprot or BRENDA

MetaCyc:L-cysteine biosynthesis I
- O-Acetyl-L-serine + Hydrosulfide + 0.0413889 prot_G00525 => Acetate + Cysteine in the chloroplast. O3-acetyl-L-serine:hydrogen-sulfide 2-amino-2-carboxyethyltransferase; (EC 2.5.1.47), encoded by ATCol_0_2G48070.

MetaCyc:gamma-glutamyl cycle
- H2O, water + Cys-Gly + 0.143914 prot_Q8RX72 => Glycine + Cysteine in the chloroplast. L-cysteinylglycine dipeptidase (EC 3.4.11.1, 3.4.11.2, 3.4.11.23, 3.4.13.-), encoded by At4g30910. Imported from aragem model, gpr from Uniprot
- H2O, water + Cys-Gly + 0.143954 prot_Q944P7 => Glycine + Cysteine in the chloroplast. L-cysteinylglycine dipeptidase (EC 3.4.11.1, 3.4.11.2, 3.4.11.23, 3.4.13.-), encoded by At4g30920. Imported from aragem model, gpr from Uniprot

MetaCyc:glutathione degradation
- H2O, water + Cys-Gly + 0.143914 prot_Q8RX72 => Glycine + Cysteine in the chloroplast. L-cysteinylglycine dipeptidase (EC 3.4.11.1, 3.4.11.2, 3.4.11.23, 3.4.13.-), encoded by At4g30910. Imported from aragem model, gpr from Uniprot
- H2O, water + Cys-Gly + 0.143954 prot_Q944P7 => Glycine + Cysteine in the chloroplast. L-cysteinylglycine dipeptidase (EC 3.4.11.1, 3.4.11.2, 3.4.11.23, 3.4.13.-), encoded by At4g30920. Imported from aragem model, gpr from Uniprot

MetaCyc:pyrimidine nucleobases salvage I
- Diphosphate, Pyrophosphate + Uridine 5-phosphate + 1.46607 prot_Q9M336 => 5-Phosphoribosyl 1-pyrophosphate + Uracil in the chloroplast. UMP:diphosphate phospho-alpha-D-ribosyltransferase (EC 2.4.2.9), encoded by At3g53900.
- 5-Phosphoribosyl 1-pyrophosphate + Uracil + 1.46607 prot_Q9M336 => Diphosphate, Pyrophosphate + Uridine 5-phosphate in the chloroplast. UMP:diphosphate phospho-alpha-D-ribosyltransferase (reversible) (EC 2.4.2.9), encoded by At3g53900.

MetaCyc:L-leucine degradation I
- alpha-Ketoglutarate, 2-Oxoglutarate + L-Leucine + 0.086095 prot_G00851 => Glutamate + 4-Methyl-2-oxopentanoate in the chloroplast. L-Leucine:2-oxoglutarate aminotransferase (EC 2.6.1.42), encoded by ATCol_0_3G43990.
- Glutamate + 4-Methyl-2-oxopentanoate + 0.148821 prot_G00851 => alpha-Ketoglutarate, 2-Oxoglutarate + L-Leucine in the chloroplast. L-Leucine:2-oxoglutarate aminotransferase (reversible) (EC 2.6.1.42), encoded by ATCol_0_3G43990.

MetaCyc:adenosine deoxyribonucleotides de novo biosynthesis I
- Adenosine 5-triphosphate + dADP + 0.00284732 prot_G01303 => Adenosine 5-diphosphate + dATP in the chloroplast. ATP:dADP phosphotransferase (EC 2.7.4.6), encoded by ATCol_0_5G60300.

MetaCyc:photosynthesis light reactions I (plastocyanin)
- NADP+ + H+, proton + 2 Reduced ferredoxin + 0.0159694 prot_G00088 + 0.0156551 prot_G01344 => NADPH + 2 Oxidized ferredoxin in the chloroplast. Ferredoxin:NADP+ oxidoreductase (EC 1.18.1.2), encoded by ATCol_0_1G27950 and ATCol_0_5G63150.
- NADPH + 2 Oxidized ferredoxin + 0.127756 prot_G00088 + 0.125241 prot_G01344 => NADP+ + H+, proton + 2 Reduced ferredoxin in the chloroplast. Ferredoxin:NADP+ oxidoreductase (reversible) (EC 1.18.1.2), encoded by ATCol_0_1G27950 and ATCol_0_5G63150.

MetaCyc:L-valine degradation I
- alpha-Ketoglutarate, 2-Oxoglutarate + L-Valine + 0.0846951 prot_G00851 => Glutamate + 3-Methyl-2-oxobutanoate in the chloroplast. L-Valine:2-oxoglutarate aminotransferase (EC 2.6.1.42), encoded by ATCol_0_3G43990.
- Glutamate + 3-Methyl-2-oxobutanoate + 0.0598707 prot_G00851 => alpha-Ketoglutarate, 2-Oxoglutarate + L-Valine in the chloroplast. L-Valine:2-oxoglutarate aminotransferase (reversible) (EC 2.6.1.42), encoded by ATCol_0_3G43990.

MetaCyc:guanosine nucleotides degradation I
- H2O, water + GMP + 0.448643 prot_standard => Orthophosphate + 2 H+, proton + Guanosine in the chloroplast. guanosine 5'-monophosphate phosphohydrolase (EC 3.1.3.5), no gene assigned. Evidence and GPR from Uniprot or BRENDA

MetaCyc:guanosine nucleotides degradation II
- H2O, water + GMP + 0.448643 prot_standard => Orthophosphate + 2 H+, proton + Guanosine in the chloroplast. guanosine 5'-monophosphate phosphohydrolase (EC 3.1.3.5), no gene assigned. Evidence and GPR from Uniprot or BRENDA

MetaCyc:guanine and guanosine salvage III
- Adenosine 5-triphosphate + H+, proton + Guanosine + 0.448643 prot_standard => Adenosine 5-diphosphate + GMP in the chloroplast. ATP:guanosine 5'-phosphotransferase (EC 2.7.1.73), no gene assigned. Evidence and GPR from Uniprot or BRENDA

Fatty acid metabolism
- [FA0705] CoA 3:1;O2 [Malonyl-Coenzyme A] + holo-[acyl-carrier-protein] + 0.00561832 prot_G00462 => Malonyl-acyl-carrier-protein + CoA in the chloroplast. malonyl-CoA:[acyl-carrier-protein] S-malonyltransferase (EC 2.3.1.39, 2.3.1.85, 2.3.1.86, 2.3.1.-), encoded by ATCol_0_2G35040.
- Malonyl-acyl-carrier-protein + CoA + 0.00561832 prot_G00462 => [FA0705] CoA 3:1;O2 [Malonyl-Coenzyme A] + holo-[acyl-carrier-protein] in the chloroplast. malonyl-CoA:[acyl-carrier-protein] S-malonyltransferase (reversible) (EC 2.3.1.39, 2.3.1.85, 2.3.1.86, 2.3.1.-), encoded by ATCol_0_2G35040.

MetaCyc:pyrimidine ribonucleosides salvage II
- H2O, water + H+, proton + Cytidine + 0.448643 prot_standard => Uridine + Ammonia in the chloroplast. cytidine aminohydrolase (EC 3.5.4.5), no gene assigned. Evidence and GPR from Uniprot or BRENDA

MetaCyc:monoterpene biosynthesis
- Geranyl_diphosphate + 0.448643 prot_standard => Diphosphate, Pyrophosphate + (S)-Limonene in the chloroplast. geranyl-diphosphate diphosphate-lyase [cyclizing; (4S)-limonene-forming] (EC 4.2.3.16), no gene assigned. Imported from aragem model, gpr from Uniprot

Monoterpenoid biosynthesis
- Geranyl_diphosphate + 0.448643 prot_standard => Diphosphate, Pyrophosphate + (S)-Limonene in the chloroplast. geranyl-diphosphate diphosphate-lyase [cyclizing; (4S)-limonene-forming] (EC 4.2.3.16), no gene assigned. Imported from aragem model, gpr from Uniprot
- H2O, water + Geranyl_diphosphate + 2.74813e+06 prot_Q84UV0 => Diphosphate, Pyrophosphate + (+)-Linalool in the chloroplast. geranyl-diphosphate diphosphate-lyase [(3S)-linalool-forming] (EC 4.2.3.25), encoded by At1g61680. Evidence and GPR from Uniprot or BRENDA

MetaCyc:ent-kaurene biosynthesis I
- 3 H+, proton + Geranylgeranyl_diphosphate + 28.708 prot_Q38802 => ent-Copalyl diphosphate in the chloroplast. ent-copalyl-diphosphate lyase (EC 5.5.1.13), encoded by At4g02780. Imported from aragem model, gpr from Uniprot
- ent-Copalyl diphosphate + 1140.23 prot_Q9SAK2 => Diphosphate, Pyrophosphate + 3 H+, proton + ent-Kaurene in the chloroplast. ent-copalyl-diphosphate diphosphate-lyase (EC 4.2.3.19), encoded by At1g79460. Imported from aragem model, gpr from Uniprot

MetaCyc:pyrimidine deoxyribonucleosides salvage
- H2O, water + H+, proton + Deoxycytidine + 0.448643 prot_standard => Deoxyuridine + Ammonia in the chloroplast. deoxycytidine aminohydrolase (EC 3.5.4.5), no gene assigned. Evidence and GPR from Uniprot or BRENDA
- Adenosine 5-triphosphate + H+, proton + Deoxyuridine + 0.448643 prot_standard => Adenosine 5-diphosphate + dUMP in the chloroplast. ATP:deoxyuridine 5'-phosphotransferase (EC 2.7.1.145, 2.7.1.21), no gene assigned. Imported from aragem model, gpr from Uniprot

MetaCyc:pyrimidine deoxyribonucleotides dephosphorylation
- H2O, water + H+, proton + dUTP + 0.448643 prot_standard => Diphosphate, Pyrophosphate + dUMP in the chloroplast. dUTP nucleotidohydrolase (EC 3.6.1.23), no gene assigned. Evidence and GPR from Uniprot or BRENDA

MetaCyc:L-isoleucine degradation I
- alpha-Ketoglutarate, 2-Oxoglutarate + H+, proton + L-Isoleucine + 0.0598707 prot_G00851 => Glutamate + (S)-3-Methyl-2-oxopentanoic acid in the chloroplast. L-Isoleucine:2-oxoglutarate aminotransferase (EC 2.6.1.42), encoded by ATCol_0_3G43990.
- Glutamate + (S)-3-Methyl-2-oxopentanoic acid + 0.0598707 prot_G00851 => alpha-Ketoglutarate, 2-Oxoglutarate + H+, proton + L-Isoleucine in the chloroplast. L-Isoleucine:2-oxoglutarate aminotransferase (reversible) (EC 2.6.1.42), encoded by ATCol_0_3G43990.

MetaCyc:plastoquinol-9 biosynthesis I
- O2, oxygen + 3-(4-Hydroxyphenyl)pyruvate + 7.53333 prot_P93836 => Homogentisate + CO2, carbon dioxide in the chloroplast. 4-hydroxyphenylpyruvate:oxygen oxidoreductase (hydroxylating,decarboxylating); 1.13.11.27, encoded by At1g06570.

MetaCyc:methylglyoxal degradation I
- (R)-S-Lactoylglutathione + 0.153322 prot_Q8W593 => Glutathione + H+, proton + Methylglyoxal in the chloroplast. (R)-S-Lactoylglutathione methylglyoxal-lyase (isomerizing) (EC 4.4.1.5), encoded by At1g67280.
- Glutathione + H+, proton + Methylglyoxal + 0.00597787 prot_Q8W593 => (R)-S-Lactoylglutathione in the chloroplast. (R)-S-Lactoylglutathione methylglyoxal-lyase (isomerizing) (reversible) (EC 4.4.1.5), encoded by At1g67280.

MetaCyc:methylglyoxal degradation VIII
- (R)-S-Lactoylglutathione + 0.153322 prot_Q8W593 => Glutathione + H+, proton + Methylglyoxal in the chloroplast. (R)-S-Lactoylglutathione methylglyoxal-lyase (isomerizing) (EC 4.4.1.5), encoded by At1g67280.
- Glutathione + H+, proton + Methylglyoxal + 0.00597787 prot_Q8W593 => (R)-S-Lactoylglutathione in the chloroplast. (R)-S-Lactoylglutathione methylglyoxal-lyase (isomerizing) (reversible) (EC 4.4.1.5), encoded by At1g67280.

MetaCyc:glycine betaine biosynthesis III (plants)
- H2O, water + Betaine aldehyde + NAD+ + 4.5 prot_Q9S795 => NADH + 2 H+, proton + Betaine in the chloroplast. p-cumic alcohol:NAD+ oxidoreductase (EC 1.2.1.8), encoded by At1g74920. Imported from aragem model, gpr from Uniprot
- NADH + 2 H+, proton + Betaine + 3.55765 prot_Q9S795 => H2O, water + Betaine aldehyde + NAD+ in the chloroplast. p-cumic alcohol:NAD+ oxidoreductase (reversible) (EC 1.2.1.8), encoded by At1g74920. Imported from aragem model, gpr from Uniprot

MetaCyc:UDP-N-acetyl-D-glucosamine biosynthesis II
- alpha-D-Glucose 6-phosphate + 0.00466817 prot_G00947 => D-Fructose 6-phosphate in the chloroplast. alpha-D-Glucose 6-phosphate ketol-isomerase (EC 5.3.1.9), encoded by ATCol_0_4G35980.
- D-Fructose 6-phosphate + 0.0239154 prot_G00947 => alpha-D-Glucose 6-phosphate in the chloroplast. alpha-D-Glucose 6-phosphate ketol-isomerase (reversible) (EC 5.3.1.9), encoded by ATCol_0_4G35980.

MetaCyc:sucrose degradation III (sucrose invertase)
- alpha-D-Glucose 6-phosphate + 0.00466817 prot_G00947 => D-Fructose 6-phosphate in the chloroplast. alpha-D-Glucose 6-phosphate ketol-isomerase (EC 5.3.1.9), encoded by ATCol_0_4G35980.
- D-Fructose 6-phosphate + 0.0239154 prot_G00947 => alpha-D-Glucose 6-phosphate in the chloroplast. alpha-D-Glucose 6-phosphate ketol-isomerase (reversible) (EC 5.3.1.9), encoded by ATCol_0_4G35980.

Tryptophan metabolism
- [FA0705] CoA 2:0 [Acetyl coenzyme A] + Serotonin + 0.234352 prot_Q9C666 => N-Acetylserotonin + CoA in the chloroplast. acetyl-CoA:aralkylamine N-acetyltransferase (EC 2.3.1.87), encoded by At1g26220. Imported from aragem model, gpr from Uniprot
- [FA0705] CoA 2:0 [Acetyl coenzyme A] + Serotonin + 0.307261 prot_Q7X9V3 => N-Acetylserotonin + CoA in the chloroplast. acetyl-CoA:aralkylamine N-acetyltransferase (EC 2.3.1.87), encoded by At1g32070. Imported from aragem model, gpr from Uniprot

MetaCyc:gallate biosynthesis
- 3-Dehydroquinate + 0.0491855 prot_G00759 => H2O, water + 3-Dehydroshikimate in the chloroplast. 3-dehydroquinate hydro-lyase (EC 4.2.1.10), encoded by ATCol_0_3G15250.
- H2O, water + 3-Dehydroshikimate + 0.0491855 prot_G00759 => 3-Dehydroquinate in the chloroplast. 3-dehydroquinate hydro-lyase (reversible) (EC 4.2.1.10), encoded by ATCol_0_3G15250.

MetaCyc:L-proline biosynthesis I (from L-glutamate)
- L-glutamic => H2O, water + H+, proton + (S)-1-pyrroline-5-carboxylate in the chloroplast. (spontaneous), no gene assigned.
- H2O, water + H+, proton + (S)-1-pyrroline-5-carboxylate => L-glutamic in the chloroplast. (spontaneous) (reversible), no gene assigned.

MetaCyc:L-proline degradation I
- L-glutamic => H2O, water + H+, proton + (S)-1-pyrroline-5-carboxylate in the chloroplast. (spontaneous), no gene assigned.
- H2O, water + H+, proton + (S)-1-pyrroline-5-carboxylate => L-glutamic in the chloroplast. (spontaneous) (reversible), no gene assigned.

MetaCyc:hydroxymethylpyrimidine salvage
- Adenosine 5-triphosphate + H+, proton + 4-Amino-5-hydroxymethyl-2-methylpyrimidine + 344.525 prot_Q5M731 => Adenosine 5-diphosphate + 4-Amino-2-methyl-5-(phosphooxymethyl)pyrimidine in the chloroplast. ATP:4-amino-5-hydroxymethyl-2-methylpyrimidine 5-phosphotransferase (EC 2.7.1.49), encoded by At1g22940. Imported from aragem model, gpr from Uniprot
- Adenosine 5-triphosphate + 4-Amino-2-methyl-5-(phosphooxymethyl)pyrimidine + 0.448643 prot_standard => Adenosine 5-diphosphate + 2 H+, proton + 4-Amino-5-hydroxymethyl-2-methylpyrimidine diphosphate in the chloroplast. ATP:4-amino-2-methyl-5-phosphomethylpyrimidine phosphotransferase (EC 2.7.4.7), no gene assigned. Imported from aragem model, gpr from Uniprot

MetaCyc:cyanide degradation
- Cysteine + Hydrogen cyanide + 0.448643 prot_standard => H+, proton + 3-Cyano-L-alanine + Hydrosulfide in the chloroplast. L-cysteine hydrogen-sulfide-lyase (adding HCN) (EC 4.4.1.9), no gene assigned. Evidence and GPR from Uniprot or BRENDA
- H+, proton + 3-Cyano-L-alanine + Hydrosulfide + 0.448643 prot_standard => Cysteine + Hydrogen cyanide in the chloroplast. L-cysteine hydrogen-sulfide-lyase (adding HCN) (reversible) (EC 4.4.1.9), no gene assigned. Evidence and GPR from Uniprot or BRENDA

MetaCyc:seleno-amino acid biosynthesis (plants)
- O-Acetyl-L-serine + Hydrogen selenide + 0.0413889 prot_G00525 => Acetate + H+, proton + L-Selenocysteine in the chloroplast. O3-Acetyl-L-serine acetate-lyase (adding hydrogen sulfide) (EC 2.5.1.47), encoded by ATCol_0_2G48070.
- H2O, water + L-Selenocystathionine + 0.101879 prot_P53780 => Pyruvate + Selenohomocysteine + Ammonia in the chloroplast. selenocystathionine L-homocysteine-lyase (deaminating) (EC 4.4.1.13), encoded by At3g57050.

MetaCyc:phytochromobilin biosynthesis
- 3 O2, oxygen + Heme + 8 H+, proton + 6 Reduced ferredoxin + 0.448643 prot_standard => 3 H2O, water + 6 Oxidized ferredoxin + CO + Biliverdin + Fe2+ in the chloroplast. protoheme,reduced ferredoxin:oxygen oxidoreductase (alpha-methene-oxidizing, hydroxylating) (EC 1.14.15.20), no gene assigned. Imported from aragem model, gpr from Uniprot
- 4 H+, proton + 2 Reduced ferredoxin + Biliverdin + 0.639659 prot_Q9SR43 => 2 Oxidized ferredoxin + (3Z)-Phytochromobilin in the chloroplast. (3Z)-phytochromobilin:ferredoxin oxidoreductase (EC 1.3.7.4), encoded by At3g09150. Evidence and GPR from Uniprot or BRENDA

MetaCyc:beta-carotene biosynthesis
- Lycopene + 0.448643 prot_standard => gamma-carotene in the chloroplast. carotenoid beta-end group lyase (decyclizing) (EC 5.5.1.19), no gene assigned.
- gamma-carotene + 0.448643 prot_standard => beta-Carotene in the chloroplast. carotenoid beta-end group lyase (decyclizing) (EC 5.5.1.19), no gene assigned.

MetaCyc:violaxanthin, antheraxanthin and zeaxanthin interconversion
- O2, oxygen + 2 H+, proton + 2 Reduced ferredoxin + Zeaxanthin + 2.12108 prot_G01269 => H2O, water + 2 Oxidized ferredoxin + Antheraxanthin in the chloroplast. zeaxanthin,NADH:oxygen oxidoreductase (EC 1.14.15.21), encoded by ATCol_0_5G63940.
- O2, oxygen + 2 H+, proton + 2 Reduced ferredoxin + Antheraxanthin + 1.76881 prot_G01269 => H2O, water + 2 Oxidized ferredoxin + Violaxanthin in the chloroplast. zeaxanthin,NADH:oxygen oxidoreductase (EC 1.14.15.21), encoded by ATCol_0_5G63940.

MetaCyc:abscisic acid biosynthesis
- O2, oxygen + 9'-cis-Neoxanthin + 0.673157 prot_G00841 => Xanthoxin + C25-Allenic-apo-aldehyde in the chloroplast. 9'-cis-Neoxanthin:9-cis-epoxycarotenoid dioxygenase (EC 1.13.11.51), encoded by ATCol_0_3G22970.
- Xanthoxin + C25-Allenic-apo-aldehyde + 0.444061 prot_G00841 => O2, oxygen + 9'-cis-Neoxanthin in the chloroplast. 9'-cis-Neoxanthin:9-cis-epoxycarotenoid dioxygenase (reversible) (EC 1.13.11.51), encoded by ATCol_0_3G22970.

MetaCyc:alpha-carotene biosynthesis
- Lycopene + 0.803484 prot_G01364 => delta-Carotene in the chloroplast. carotenoid psi-end group lyase (decyclizing); 5.5.1.18, encoded by ATCol_0_5G54300.
- delta-Carotene + 0.448643 prot_standard => alpha-Carotene in the chloroplast. carotenoid beta-end group lyase (decyclizing); 5.5.1.19, no gene assigned.

MetaCyc:lutein biosynthesis
- delta-Carotene + 0.448643 prot_standard => alpha-Carotene in the chloroplast. carotenoid beta-end group lyase (decyclizing); 5.5.1.19, no gene assigned.

MetaCyc:1D-myo-inositol hexakisphosphate biosynthesis III (Spirodela polyrrhiza)
- Adenosine 5-triphosphate + H+, proton + myo-Inositol + 0.448643 prot_standard => Adenosine 5-diphosphate + 1D-myo-Inositol 3-phosphate in the chloroplast. ATP:1D-myo-inositol 3-phosphotransferase; (EC 2.7.1.64), no gene assigned. Evidence and GPR from Uniprot or BRENDA
- D-Glucose 6-phosphate + 0.448643 prot_standard => 1D-myo-Inositol 3-phosphate in the chloroplast. 1D-myo-inositol-3-phosphate lyase (isomerizing) (EC 5.5.1.4), no gene assigned.

Carotenoid biosynthesis
- 7,9,7',9'-tetracis-Lycopene + 8.28144 prot_Q9M9Y8 => Lycopene in the chloroplast. 7,9,7',9'-tetracis-lycopene cis-trans-isomerase (EC 5.2.1.13), encoded by At1g06820. Imported from aragem model, gpr from Uniprot

MetaCyc:hexaprenyl diphosphate biosynthesis
- 3 H+, proton + 3 [PR0101] Isopentenyl_diphosphate + [PR010301] trans_trans-Farnesyl_diphosphate + 0.448643 prot_standard => 3 Diphosphate, Pyrophosphate + all-trans-Hexaprenyl diphosphate in the chloroplast. (2E,6E)-farnesyl-diphosphate:isopentenyl-diphosphate farnesyltranstransferase (adding 3 isopentenyl units) (EC 2.5.1.83), no gene assigned. Evidence and GPR from Uniprot or BRENDA

MetaCyc:heptaprenyl diphosphate biosynthesis
- 3 H+, proton + 4 [PR0101] Isopentenyl_diphosphate + [PR010301] trans_trans-Farnesyl_diphosphate + 0.448643 prot_standard => 4 Diphosphate, Pyrophosphate + all-trans-Heptaprenyl diphosphate in the chloroplast. (2E,6E)-farnesyl-diphosphate:isopentenyl-diphosphate farnesyltranstransferase (adding 4 isopentenyl units) (EC 2.5.1.30), no gene assigned. Evidence and GPR from Uniprot or BRENDA

MetaCyc:octaprenyl diphosphate biosynthesis
- 3 H+, proton + 5 [PR0101] Isopentenyl_diphosphate + [PR010301] trans_trans-Farnesyl_diphosphate + 0.448643 prot_standard => 5 Diphosphate, Pyrophosphate + all-trans-Octaprenyl diphosphate in the chloroplast. (2E,6E)-farnesyl-diphosphate:isopentenyl-diphosphate farnesyltranstransferase (adding 5 isopentenyl units) (EC 2.5.1.90), no gene assigned. Evidence and GPR from Uniprot or BRENDA

MetaCyc:nonaprenyl diphosphate biosynthesis I
- 3 H+, proton + 7 [PR0101] Isopentenyl_diphosphate + Geranyl_diphosphate + 0.448643 prot_standard => 7 Diphosphate, Pyrophosphate + all-trans-Nonaprenyl diphosphate in the chloroplast. geranyl-diphosphate:isopentenyl-diphosphate transtransferase (adding 7 isopentenyl units) (EC 2.5.1.84), no gene assigned. Imported from aragem model, gpr from Uniprot

MetaCyc:nonaprenyl diphosphate biosynthesis II
- 3 H+, proton + 5 [PR0101] Isopentenyl_diphosphate + Geranylgeranyl_diphosphate + 0.430649 prot_Q76FS5 => 5 Diphosphate, Pyrophosphate + all-trans-Nonaprenyl diphosphate in the chloroplast. geranylgeranyl-diphosphate:isopentenyl-diphosphate transtransferase (adding 5 isopentenyl units; 2.5.1.85, encoded by At1g17050.
- 3 H+, proton + 5 [PR0101] Isopentenyl_diphosphate + Geranylgeranyl_diphosphate + 0.4159 prot_Q8S948 => 5 Diphosphate, Pyrophosphate + all-trans-Nonaprenyl diphosphate in the chloroplast. geranylgeranyl-diphosphate:isopentenyl-diphosphate transtransferase (adding 5 isopentenyl units; 2.5.1.85, encoded by At1g78510.

MetaCyc:ascorbate glutathione cycle
- Hydrogen peroxide + 2 Ascorbate + 0.0153213 prot_G00186 => 2 H2O, water + 2 Monodehydroascorbate in the chloroplast. L-ascorbate peroxidase (EC 1.11.1.11), encoded by ATCol_0_1G68060.
- Hydrogen peroxide + 2 Ascorbate + 0.0138845 prot_G00998 => 2 H2O, water + 2 Monodehydroascorbate in the chloroplast. L-ascorbate peroxidase (EC 1.11.1.11), encoded by ATCol_0_4G20570.

MetaCyc:CO2 fixation into oxaloacetate (anaplerotic)
- H+, proton + Bicarbonate + 27.0616 prot_G00683 => H2O, water + CO2, carbon dioxide in the chloroplast. carbonate hydro-lyase (carbon-dioxide-forming) (EC 4.2.1.1), encoded by ATCol_0_3G10540.
- H2O, water + CO2, carbon dioxide + 2.70616 prot_G00683 => H+, proton + Bicarbonate in the chloroplast. carbonate hydro-lyase (carbon-dioxide-forming) (reversible) (EC 4.2.1.1), encoded by ATCol_0_3G10540.

MetaCyc:cyanate degradation
- H+, proton + Bicarbonate + 27.0616 prot_G00683 => H2O, water + CO2, carbon dioxide in the chloroplast. carbonate hydro-lyase (carbon-dioxide-forming) (EC 4.2.1.1), encoded by ATCol_0_3G10540.
- H2O, water + CO2, carbon dioxide + 2.70616 prot_G00683 => H+, proton + Bicarbonate in the chloroplast. carbonate hydro-lyase (carbon-dioxide-forming) (reversible) (EC 4.2.1.1), encoded by ATCol_0_3G10540.

MetaCyc:NADPH repair (eukaryotes)
- Adenosine 5-triphosphate + (6S)-6beta-Hydroxy-1,4,5,6-tetrahydronicotinamide-adenine dinucleotide phosphate + 32.0825 prot_Q94AF2 => NADPH + Adenosine 5-diphosphate + Orthophosphate + H+, proton in the chloroplast. (6S)-6beta-hydroxy-1,4,5,6-tetrahydronicotinamide-adenine-dinucleotide-phosphate hydro-lyase (ATP-hydrolysing; NADPH-forming) (EC 4.2.1.93), encoded by At5g19150. Evidence and GPR from Uniprot or BRENDA

MetaCyc:D-serine degradation
- Dehydroalanine + 0.448643 prot_standard => 2-Iminopropanoate in the chloroplast. R11100 (EC 4.1.99.1, 4.1.99.2, 4.3.1.17, 4.3.3.8), no gene assigned. Evidence and GPR from Uniprot or BRENDA
- H2O, water + 2-Iminopropanoate + 0.448643 prot_standard => Pyruvate + Ammonia in the chloroplast. 2-iminopropanoate aminohydrolase (EC 3.5.99.10, 4.1.99.1, 4.1.99.2, 4.3.1.17), no gene assigned. Evidence and GPR from Uniprot or BRENDA

ADN salvage
- Adenosine 5-triphosphate + D-Ribose + 0.857407 prot_G00117 => Adenosine 5-diphosphate + H+, proton + D-Ribose 5-phosphate in the chloroplast. Ribokinase (EC 2.7.1.15), encoded by ATCol_0_1G25400.

MetaCyc:sulfoquinovosyl diacylglycerol biosynthesis
- UDP-Glucose + H+, proton + Sulfite + 123.572 prot_G01007 => H2O, water + UDP-6-sulfoquinovose in the chloroplast. UDP-sulfoquinovose synthase (EC 3.13.1.1), encoded by ATCol_0_4G44080.

MetaCyc:UDP-alpha-D-galactose biosynthesis
- UDP-Glucose + 0.271325 prot_G00509 => UDP-alpha-D-galactose in the chloroplast. UDPG epimerase (EC 5.1.3.2), encoded by ATCol_0_2G43510.
- UDP-alpha-D-galactose + 0.271325 prot_G00509 => UDP-Glucose in the chloroplast. UDPG epimerase (reversible) (EC 5.1.3.2), encoded by ATCol_0_2G43510.

UDP-galactose synthesis
- UDP-Glucose + 0.271325 prot_G00509 => UDP-alpha-D-galactose in the chloroplast. UDPG epimerase (EC 5.1.3.2), encoded by ATCol_0_2G43510.
- UDP-alpha-D-galactose + 0.271325 prot_G00509 => UDP-Glucose in the chloroplast. UDPG epimerase (reversible) (EC 5.1.3.2), encoded by ATCol_0_2G43510.